Biosynthesis of ansamycins in Streptococcus pneumoniae serotype 3 (strain OXC141)
Subsystem of Path2Models BMID000000142545, a genome-scale metabolic model of Streptococcus pneumoniae serotype 3 (strain OXC141). It holds 1 reaction and 6 genes.
The model assigns no subsystems; reactions are grouped by the KEGG pathway of their KEGG reaction, so a group may be only a fragment of its pathway. Arrows are two-way because the pipeline did not curate directions.

reaction | equation | compartment | EC | gene rule | PMID
MNXR60191_i: sedoheptulose-7-phosphate:D-glyceraldehyde-3-phosphate glycolaldehydetransferase | sedoheptulose 7-phosphate(2-) + 1-deoxy-1-imino-D-erythrose 4-phosphate <-> 3-amino-3-deoxy-D-fructose 6-phosphate + D-ribose 5-phosphate | intracellular | 2.2.1.-, 2.2.1.1 | SPNOXC_09590 or SPNOXC_09600 or SPNOXC_14190 or SPNOXC_17870 or SPNOXC_18790 or SPNOXC_18800 | -

Genes: SPNOXC_09590, SPNOXC_09600, SPNOXC_14190, SPNOXC_17870, SPNOXC_18790, SPNOXC_18800